One subsystem of EMBL GEMs Streptococcus cristatus AS 1 3089, a genome-scale metabolic model of Streptococcus cristatus AS 1 3089: 11 reactions and 5 genes.
The model file names no subsystems; reactions are grouped by the subsystem or pathway that their identifiers have in BiGG, VMH, KEGG or MetaCyc, so a group may be only a fragment of its pathway.

1. Acetylornithine deacetylase, EC 3.5.1.16
   N2-Acetyl-L-ornithine + H2O -> Acetate + Ornithine  (cytosol)

2. Ornithine carbamoyltransferase, EC 2.1.3.3
   Carbamoyl phosphate + Ornithine <-> L-Citrulline + H+ + Phosphate  (cytosol)
   Genes: WP_005590765.1

3. Ornithine cyclodeaminase, EC 4.3.1.12
   Ornithine -> Ammonium + L-Proline  (cytosol)

4. Ornithine transaminase, EC 2.6.1.13
   2-Oxoglutarate + Ornithine -> L-Glutamate + L-Glutamate 5-semialdehyde  (cytosol)

5. L-glutamate 5-semialdehyde dehydratase (spontaneous)
   L-Glutamate 5-semialdehyde -> 1-Pyrroline-5-carboxylate + H+ + H2O  (cytosol)
   Genes: none (spontaneous)

6. Pyrroline-5-carboxylate reductase, EC 1.5.1.2
   1-Pyrroline-5-carboxylate + 2 H+ + Nicotinamide adenine dinucleotide phosphate - reduced -> Nicotinamide adenine dinucleotide phosphate + L-Proline  (cytosol)
   Genes: WP_015604801.1

7. Pyrroline-5-carboxylate reductase(nadh), EC 1.5.99.8
   1-Pyrroline-5-carboxylate + 2 H+ + Nicotinamide adenine dinucleotide - reduced -> Nicotinamide adenine dinucleotide + L-Proline  (cytosol)
   Genes: WP_015604801.1

8. N-acetylglutamate synthase, EC 2.3.1.1
   Acetyl-CoA + L-Glutamate -> N-Acetyl-L-glutamate + Coenzyme A + H+  (cytosol)
   Genes: WP_015605252.1

9. Glutamate 5-kinase, EC 2.7.2.11
   ATP + L-Glutamate -> ADP + L-Glutamate 5-phosphate  (cytosol)
   Genes: WP_015604799.1

10. Glutamate-5-semialdehyde dehydrogenase, EC 1.2.1.41
   L-Glutamate 5-phosphate + H+ + Nicotinamide adenine dinucleotide phosphate - reduced -> L-Glutamate 5-semialdehyde + Nicotinamide adenine dinucleotide phosphate + Phosphate  (cytosol)
   Genes: WP_015604800.1

11. Agmatinase, EC 3.5.3.11
   Agmatine + H2O -> Putrescine + Urea  (cytosol)

Subsystem: Arginine and proline metabolism